1263011.0 (lanl/friendlyNets): Lysine degradation
Organism: Firmicutes bacterium CAG:238
4 reactions and 4 genes.
The model file names no subsystems; reactions are grouped by the subsystem or pathway that their identifiers have in BiGG, VMH, KEGG or MetaCyc, so a group may be only a fragment of its pathway.

reaction | equation | compartment | EC | gene rule | PMID
L-Lysine 2,3-aminomutase | L-Lysine <-> L-beta-Lysine | cytosol | 5.4.3.2 | CDA91520.1 | -
(3S)-3,6-Diaminohexanoate 5,6-aminomutase | L-beta-Lysine <-> (3S,5S)-3,5-Diaminocaproate | cytosol | 5.4.3.3 | CDA91525.1 or CDA91524.1 | -
Butanoyl-CoA:acetoacetate CoA-transferase | Acetoacetate + Butyryl-CoA <-> Butyrate + Acetoacetyl-CoA | cytosol | 2.8.3.9 | CDA91526.1 | -
6-Amino-2-oxohexanoate cyclation | 2-Oxo-6-aminocaproate -> delta1-Piperideine-2-carboxylate + H2O + H+ | cytosol | - | - | -

Genes: CDA91520.1, CDA91526.1, CDA91525.1, CDA91524.1